Glycerophospholipid metabolism in Cupriavidus gilardii
Subsystem of 82541.19 (emmamglass/ProbioticsAndWomensHealth), a genome-scale metabolic model of Cupriavidus gilardii. It holds 25 reactions and 37 genes.
The model file names no subsystems; reactions are grouped by the subsystem or pathway that their identifiers have in BiGG, VMH, KEGG or MetaCyc, so a group may be only a fragment of its pathway.
Identifiers like cgd:CR3_4452 are KEGG genes, often of other species, which seem to stand in for this genome's matching genes.

1. Phosphatidylcholine phosphatidohydrolase (rxn05963_c), EC 3.1.4.4
   Lecithin + H2O <-> Choline + H+ + 1,2-diacyl-sn-glycerol 3-phosphate  (cytosol)
   Genes: cgd:CR3_4452 or cgd:CR3_4461 or pfg:AB870_00235 or prb:X636_23710

2. Phosphatidylethanolamine phosphatidohydrolase (rxn06086_c), EC 3.1.4.4
   Phosphatidylethanolamine + H2O <-> 1,2-diacyl-sn-glycerol 3-phosphate + H+ + Aminoethanol  (cytosol)
   Genes: cgd:CR3_4452 or cgd:CR3_4461 or pfg:AB870_00235 or prb:X636_23710

3. Ethanolamine Ammonia-Lyase (Acetaldehyde-Forming) (rxn00539_c), EC 4.3.1.7
   Aminoethanol -> NH3 + Acetaldehyde  (cytosol)
   Genes: rpj:N234_21350 or cgd:CR3_3079

4. CTP:phosphatidate cytidyltransferase (rxn06043_c), EC 2.7.7.41
   CTP + 1,2-diacyl-sn-glycerol 3-phosphate <-> PPi + CDP-diacylglycerol  (cytosol)
   Genes: cgd:CR3_1162 or cgd:CR3_3870 or ppud:DW66_4891

5. CDPdiacylglycerol:sn-glycerol-3-phosphate 3-phosphatidyltransferase (rxn06045_c), EC 2.7.8.5
   Glycerol-3-phosphate + CDP-diacylglycerol <-> Phosphatidylglycerophosphate + CMP + H+  (cytosol)
   Genes: cgd:CR3_3875

6. Phosphatidylglycerophosphate phosphohydrolase (rxn06080_c), EC 3.1.3.27
   H2O + Phosphatidylglycerophosphate <-> Phosphate + Phosphatidylglycerol  (cytosol)
   Genes: cgd:CR3_2340

7. Phosphatidylglycerol cholinephosphohydrolase (rxn06079_c), EC 3.1.4.3
   Phosphatidylglycerol + H2O <-> H+ + Glycerol-3-phosphate + 1,2-Diacyl-sn-glycerol  (cytosol)
   Genes: cgd:CR3_3843 or cgd:CR3_3844 or cgd:CR3_3880

8. 1.1.1.8-RXN (rxn37873_c), EC 1.1.1.94
   NAD + Glycerol-3-phosphate <-> NADH + H+ + Glycerone-phosphate  (cytosol)
   Genes: cgd:CR3_0256

9. Glycerol-3-Phosphate Dehydrogenase (Nad(P)+)-(Nadp) (rxn31786_c), EC 1.1.1.94
   NADP + Glycerol-3-phosphate <-> NADPH + H+ + Glycerone-phosphate  (cytosol)
   Genes: cgd:CR3_0256

10. RXN-6841 (rxn28327_c), EC 1.1.5.3, 1.1.99.5
   FAD + Glycerol-3-phosphate <-> Glycerone-phosphate + FADH2  (cytosol)
   Genes: sat:SYN_02446 or metu:GNH96_04090 or cgd:CR3_1794 or sto:STK_23690

11. Phosphatidylethanolamine Ethanolaminephosphohydrolase (rxn06087_c), EC 3.1.4.3
   H2O + Phosphatidylethanolamine <-> Phosphoethanolamine + H+ + 1,2-Diacyl-sn-glycerol  (cytosol)
   Genes: cgd:CR3_3843 or cgd:CR3_3844 or cgd:CR3_3880

12. cardiolipin synthase (rxn07267_c), EC 2.7.8.-
   2 Phosphatidylglycerol <-> Glycerol + Cardiolipin  (cytosol)
   Genes: xph:XppCFBP6546_13635 or cgd:CR3_3556 or cgd:CR3_4415 or afa:UZ73_07645 or caba:SBC2_45820 or cgd:CR3_0373 or xfr:BER92_00085 or panp:PSNIH2_06935 or rpon:G3256_03610

13. Cdp-Diacylglycerol:Phosphatidylglycerol 3-Phosphatidyltransferase (rxn06081_c), EC 2.7.8.-
   CDP-diacylglycerol + Phosphatidylglycerol <-> Cardiolipin + CMP + H+  (cytosol)
   Genes: cgd:CR3_1841

14. Phosphatidylcholine 2-acylhydrolase (rxn15169_c), EC 3.1.1.4
   H2O + Lecithin <-> H+ + 2-Lysolecithin + Fatty acid  (cytosol)
   Genes: dsu:Dsui_1846

15. 2-Lysophosphatidylcholine Acylhydrolase (rxn15666_c), EC 3.1.1.5
   2-Lysolecithin + H2O <-> Carboxylic acid + H+ + Glycerophosphocholine  (cytosol)
   Genes: dal:Dalk_2094 or gai:IMCC3135_25225

16. L-2-Lysophosphatidylethanolamine aldehydohydrolase (rxn02450_c), EC 3.1.1.5
   L-1-Lysophosphatidylethanolamine + H2O <-> Glycerophosphoethanolamine + Carboxylic acid + H+  (cytosol)
   Genes: dal:Dalk_2094 or gai:IMCC3135_25225

17. 1-Acyl-sn-glycero-3-phosphoethanolamine aldehydohydrolase (rxn06375_c), EC 3.1.1.5
   L-2-Lysophosphatidylethanolamine + H2O <-> Carboxylic acid + H+ + Glycerophosphoethanolamine  (cytosol)
   Genes: dal:Dalk_2094 or gai:IMCC3135_25225

18. Phosphatidylserine 1-acylhydrolase (rxn06562_c), EC 3.1.1.32
   ps_BS + H2O <-> 2-Acyl-sn-glycero-3-phosphoserine + Carboxylic acid + H+  (cytosol)
   Genes: dsu:Dsui_1846

19. Phosphatidylethanolamine 2-acylhydrolase (rxn06088_c), EC 3.1.1.4
   H2O + Phosphatidylethanolamine <-> L-2-Lysophosphatidylethanolamine + Carboxylic acid + H+  (cytosol)
   Genes: dsu:Dsui_1846

20. Phosphatidylethanolamine 1-acylhydrolase (rxn06089_c), EC 3.1.1.32
   H2O + Phosphatidylethanolamine <-> Carboxylic acid + H+ + L-1-Lysophosphatidylethanolamine  (cytosol)
   Genes: dsu:Dsui_1846

21. Glycerophosphodiester phosphodiesterase (Glycerophosphoethanolamine) (rxn29959_c), EC 3.1.4.2, 3.1.4.46
   H2O + Glycerophosphoethanolamine -> H+ + Glycerol-3-phosphate + Aminoethanol  (cytosol)
   Genes: cgd:CR3_2170 or cgd:CR3_1656

22. 2-Acyl-sn-glycero-3-phosphocholine acylhydrolase (rxn15365_c), EC 3.1.1.5
   3-Lysolecithin + H2O <-> Glycerophosphocholine + H+ + Fatty acid  (cytosol)
   Genes: dal:Dalk_2094 or gai:IMCC3135_25225

23. Sn-Glycero-3-Phosphocholine Glycerophosphohydrolase (rxn33398_c), EC 3.1.4.2, 3.1.4.46
   H2O + Glycerophosphocholine -> H+ + Glycerol-3-phosphate + Choline  (cytosol)
   Genes: cgd:CR3_2170 or cgd:CR3_1656

24. Phosphatidylcholine 1-acylhydrolase (rxn15170_c), EC 3.1.1.32
   H2O + Lecithin <-> H+ + 3-Lysolecithin + Fatty acid  (cytosol)
   Genes: dsu:Dsui_1846

25. Phsophatidyl-L-serine carboxy-lyase (rxn06090_c), EC 4.1.1.65
   H+ + ps_BS <-> CO2 + Phosphatidylethanolamine  (cytosol)
   Genes: cgd:CR3_0848 or cgd:CR3_3816 or lst:LSS_02669